modelSCE_Hemoglobin (edkerk/pcSecYeastSpecies): Reactions with no subsystem (part 78 of 121)
Organism: Saccharomyces cerevisiae S288C
21256 reactions and 874 genes.

17313. YOL092W_ERNG_NG_OSTC_complex ER N-glycosylation
   3 Glucose(3)Mannose(9)GlucoseNAc(2)-PP-dolichol + YOL092W -> 3 dolichyl phosphate + YOL092W_G3M9  (endoplasmic reticulum)

17314. YOL092W_ERNG_FLI_NG_Cwh41p_complex ER Glycan trimming I
   3 H2O + YOL092W_G3M9 -> 3 D-glucose + YOL092W_G2M9  (endoplasmic reticulum)

17315. YOL092W_ERNG_FLII_NG_Rot2p_complex ER Glycan trimming II
   3 H2O + YOL092W_G2M9 -> 3 D-glucose + YOL092W_G1M9  (endoplasmic reticulum)

17316. YOL092W_ERNG_FLIII_NG_Rot2p_complex ER Glycan trimming III
   3 H2O + YOL092W_G1M9 -> 3 D-glucose + YOL092W_M9  (endoplasmic reticulum)

17317. YOL092W_ERNG_FLIV_NG_Mns1p_complex ER demanosylation I
   3 H2O + YOL092W_M9 -> 3 D-mannose + YOL092W_M8  (endoplasmic reticulum)

17318. YOL092W_M8_COPII_TransM_ERGL1B_sec_Sec12p_Sar1p_Sec23p_Sec24p_Bet1p_Bos1p_complex Pre budding complex forming for soluble proteins
   H2O + GTP + YOL092W_M8 -> H+ + phosphate + GDP + YOL092W_M8_COP_coated  (endoplasmic reticulum)

17319. YOL092W M9 ERAD misfold sec Kar2p complex
   8 H2O + 8 ATP + YOL092W_M9 -> 8 H+ + 8 phosphate + 8 ADP + YOL092W_M9_misf  (endoplasmic reticulum)

17320. YOL092W M9 ERAD2B
   YOL092W_M9_misf -> YOL092W_M9_misf_G1  (endoplasmic reticulum)

17321. YOL092W_M9_ER demanosylation_s_ERAD3A_sec_Mns1p_complex
   3 H2O + YOL092W_M9_misf_G1 -> 3 D-mannose + YOL092W_M9_misf_G2  (endoplasmic reticulum)

17322. YOL092W_M9_ERNG_FL_NG_Htm1p_Pdi1P complex ER demanosylation
   3 H2O + YOL092W_M9_misf_G2 -> 3 D-mannose + YOL092W_M9_misf_G3  (endoplasmic reticulum)

17323. YOL092W M9 GPImisfoldII
   YOL092W_M9_misf_G3 -> YOL092W_M9_misf_G4  (endoplasmic reticulum)

17324. YOL092W_M9_Survaliancecplx formation of misfoled protein_Yos9p_Hrd3p_Hrd1p_Usa1p_Der1p
   YOL092W_M9_misf_G4 -> YOL092W_M9_misf_G5  (endoplasmic reticulum)

17325. YOL092W M9 cycle accumulation
   YOL092W_M9_misf -> YOL092W_M9_misf2  (endoplasmic reticulum)

17326. YOL092W M9 cycle accumulation sec acc kar2p complex
   80 H2O + 80 ATP + YOL092W_M9_misf2 -> 80 H+ + 80 phosphate + 80 ADP + YOL092W_M9_misfolding_acc  (endoplasmic reticulum)

17327. YOL097C folding into c
   YOL097C_peptide -> YOL097C_folding  (cytoplasm)

17328. YOL097C Misfolding
   YOL097C_folding -> YOL097C_misfolding  (cytoplasm)

17329. YOL097C Misfolding
   YOL097C_misfolding -> YOL097C_subunit  (cytoplasm)

17330. r_YOL097C_subunit_degradation
   561 H2O + 561 ATP + YOL097C_subunit -> 561 H+ + 561 phosphate + 28 L-glutamate + 9 L-methionine + 22 L-alanine + 22 L-glutamine + 561 ADP + 35 L-aspartate + 25 L-glycine + 16 L-arginine + 11 L-asparagine + 24 L-serine + 6 L-cysteine + 9 L-histidine + 19 L-isoleucine + 21 L-proline + 27 L-threonine + 3 L-tryptophan + 12 L-tyrosine + 33 L-leucine + 44 L-lysine + 35 L-phenylalanine + 32 L-valine  (cytoplasm)

17331. YOL103W_Post_translation_PSTA_sec_RAC_complex
   YOL103W_peptide -> YOL103W_translocate_1  (cytoplasm)

17332. YOL103W_Post_translation_PSTA_sec_Ssa1_Ydj1_Snl1_complex
   H2O + ATP + YOL103W_translocate_1 -> H+ + phosphate + ADP + YOL103W_translocate_2  (cytoplasm)

17333. YOL103W_Post_translation_PSTA_sec_SEC61SEC63C_complex
   YOL103W_translocate_2 -> YOL103W_translocate_3  (cytoplasm)

17334. YOL103W_ERNG_NG_OSTC_complex ER N-glycosylation
   Glucose(3)Mannose(9)GlucoseNAc(2)-PP-dolichol + YOL103W -> dolichyl phosphate + YOL103W_G3M9  (endoplasmic reticulum)

17335. YOL103W_ERNG_FLI_NG_Cwh41p_complex ER Glycan trimming I
   H2O + YOL103W_G3M9 -> D-glucose + YOL103W_G2M9  (endoplasmic reticulum)

17336. YOL103W_ERNG_FLII_NG_Rot2p_complex ER Glycan trimming II
   H2O + YOL103W_G2M9 -> D-glucose + YOL103W_G1M9  (endoplasmic reticulum)

17337. YOL103W_ERNG_FLIII_NG_Rot2p_complex ER Glycan trimming III
   H2O + YOL103W_G1M9 -> D-glucose + YOL103W_M9  (endoplasmic reticulum)

17338. YOL103W_ERNG_FLIV_NG_Mns1p_complex ER demanosylation I
   H2O + YOL103W_M9 -> D-mannose + YOL103W_M8  (endoplasmic reticulum)

17339. YOL103W_M8_COPII_TransM_ERGL1B_sec_Sec12p_Sar1p_Sec23p_Sec24p_Bet1p_Bos1p_complex Pre budding complex forming for soluble proteins
   H2O + GTP + YOL103W_M8 -> H+ + phosphate + GDP + YOL103W_M8_COP_coated  (endoplasmic reticulum)

17340. YOL103W M9 ERAD misfold sec Kar2p complex
   15 H2O + 15 ATP + YOL103W_M9 -> 15 H+ + 15 phosphate + 15 ADP + YOL103W_M9_misf  (endoplasmic reticulum)

17341. YOL103W M9 ERAD2B
   YOL103W_M9_misf -> YOL103W_M9_misf_G1  (endoplasmic reticulum)

17342. YOL103W_M9_ER demanosylation_s_ERAD3A_sec_Mns1p_complex
   H2O + YOL103W_M9_misf_G1 -> D-mannose + YOL103W_M9_misf_G2  (endoplasmic reticulum)

17343. YOL103W_M9_ERNG_FL_NG_Htm1p_Pdi1P complex ER demanosylation
   H2O + YOL103W_M9_misf_G2 -> D-mannose + YOL103W_M9_misf_G3  (endoplasmic reticulum)

17344. YOL103W M9 GPImisfoldII
   YOL103W_M9_misf_G3 -> YOL103W_M9_misf_G4  (endoplasmic reticulum)

17345. YOL103W_M9_Survaliancecplx formation of misfoled protein_Yos9p_Hrd3p_Hrd1p_Usa1p_Der1p
   YOL103W_M9_misf_G4 -> YOL103W_M9_misf_G5  (endoplasmic reticulum)

17346. YOL103W M9 cycle accumulation
   YOL103W_M9_misf -> YOL103W_M9_misf2  (endoplasmic reticulum)

17347. YOL103W M9 cycle accumulation sec acc kar2p complex
   150 H2O + 150 ATP + YOL103W_M9_misf2 -> 150 H+ + 150 phosphate + 150 ADP + YOL103W_M9_misfolding_acc  (endoplasmic reticulum)

17348. YOL122C_Post_translation_PSTA_sec_RAC_complex
   YOL122C_peptide -> YOL122C_translocate_1  (cytoplasm)

17349. YOL122C_Post_translation_PSTA_sec_Ssa1_Ydj1_Snl1_complex
   H2O + ATP + YOL122C_translocate_1 -> H+ + phosphate + ADP + YOL122C_translocate_2  (cytoplasm)

17350. YOL122C_Post_translation_PSTA_sec_SEC61SEC63C_complex
   YOL122C_translocate_2 -> YOL122C_translocate_3  (cytoplasm)

17351. YOL126C folding into c
   YOL126C_peptide -> YOL126C_folding  (cytoplasm)

17352. YOL126C Misfolding
   YOL126C_folding -> YOL126C_misfolding  (cytoplasm)

17353. YOL126C Misfolding
   YOL126C_misfolding -> YOL126C_subunit  (cytoplasm)

17354. r_YOL126C_subunit_degradation
   490 H2O + 490 ATP + YOL126C_subunit -> 490 H+ + 490 phosphate + 14 L-glutamate + 10 L-methionine + 24 L-alanine + 16 L-glutamine + 490 ADP + 20 L-aspartate + 28 L-glycine + 14 L-arginine + 24 L-asparagine + 37 L-serine + 5 L-cysteine + 11 L-histidine + 33 L-isoleucine + 20 L-proline + 14 L-threonine + 10 L-tyrosine + 38 L-leucine + 17 L-lysine + 9 L-phenylalanine + 34 L-valine  (cytoplasm)

17355. YOL130W_Post_translation_PSTA_sec_RAC_complex
   YOL130W_peptide -> YOL130W_translocate_1  (cytoplasm)

17356. YOL130W_Post_translation_PSTA_sec_Ssa1_Ydj1_Snl1_complex
   H2O + ATP + YOL130W_translocate_1 -> H+ + phosphate + ADP + YOL130W_translocate_2  (cytoplasm)

17357. YOL130W_Post_translation_PSTA_sec_SEC61SEC63C_complex
   YOL130W_translocate_2 -> YOL130W_translocate_3  (cytoplasm)

17358. YOL136C folding into c
   YOL136C_peptide -> YOL136C_folding  (cytoplasm)

17359. YOL136C Misfolding
   YOL136C_folding -> YOL136C_misfolding  (cytoplasm)

17360. YOL136C Misfolding
   YOL136C_misfolding -> YOL136C_subunit  (cytoplasm)

17361. r_YOL136C_subunit_degradation
   516 H2O + 516 ATP + YOL136C_subunit -> 516 H+ + 516 phosphate + 23 L-glutamate + 5 L-methionine + 13 L-alanine + 12 L-glutamine + 516 ADP + 26 L-aspartate + 14 L-glycine + 14 L-arginine + 36 L-asparagine + 48 L-serine + 8 L-cysteine + 12 L-histidine + 29 L-isoleucine + 13 L-proline + 24 L-threonine + 15 L-tyrosine + 36 L-leucine + 22 L-lysine + 32 L-phenylalanine + 16 L-valine  (cytoplasm)

17362. YOL151W folding into c
   YOL151W_peptide -> YOL151W_folding  (cytoplasm)

17363. YOL151W Misfolding
   YOL151W_folding -> YOL151W_misfolding  (cytoplasm)

17364. YOL151W Misfolding
   YOL151W_misfolding -> YOL151W_subunit  (cytoplasm)

17365. r_YOL151W_subunit_degradation
   444 H2O + 444 ATP + YOL151W_subunit -> 444 H+ + 444 phosphate + 24 L-glutamate + 7 L-methionine + 26 L-alanine + 9 L-glutamine + 444 ADP + 25 L-aspartate + 19 L-glycine + 10 L-arginine + 18 L-asparagine + 25 L-serine + 4 L-cysteine + 9 L-histidine + 19 L-isoleucine + 13 L-proline + 15 L-threonine + 3 L-tryptophan + 6 L-tyrosine + 29 L-leucine + 32 L-lysine + 22 L-phenylalanine + 28 L-valine  (cytoplasm)

17366. YOL152W_Post_translation_PSTA_sec_RAC_complex
   YOL152W_peptide -> YOL152W_translocate_1  (cytoplasm)

17367. YOL152W_Post_translation_PSTA_sec_Ssa1_Ydj1_Snl1_complex
   H2O + ATP + YOL152W_translocate_1 -> H+ + phosphate + ADP + YOL152W_translocate_2  (cytoplasm)

17368. YOL152W_Post_translation_PSTA_sec_SEC61SEC63C_complex
   YOL152W_translocate_2 -> YOL152W_translocate_3  (cytoplasm)

17369. YOL156W_Post_translation_PSTA_sec_RAC_complex
   YOL156W_peptide -> YOL156W_translocate_1  (cytoplasm)

17370. YOL156W_Post_translation_PSTA_sec_Ssa1_Ydj1_Snl1_complex
   H2O + ATP + YOL156W_translocate_1 -> H+ + phosphate + ADP + YOL156W_translocate_2  (cytoplasm)

17371. YOL156W_Post_translation_PSTA_sec_SEC61SEC63C_complex
   YOL156W_translocate_2 -> YOL156W_translocate_3  (cytoplasm)

17372. YOL156W_ERNG_NG_OSTC_complex ER N-glycosylation
   2 Glucose(3)Mannose(9)GlucoseNAc(2)-PP-dolichol + YOL156W -> 2 dolichyl phosphate + YOL156W_G3M9  (endoplasmic reticulum)

17373. YOL156W_ERNG_FLI_NG_Cwh41p_complex ER Glycan trimming I
   2 H2O + YOL156W_G3M9 -> 2 D-glucose + YOL156W_G2M9  (endoplasmic reticulum)

17374. YOL156W_ERNG_FLII_NG_Rot2p_complex ER Glycan trimming II
   2 H2O + YOL156W_G2M9 -> 2 D-glucose + YOL156W_G1M9  (endoplasmic reticulum)

17375. YOL156W_ERNG_FLIII_NG_Rot2p_complex ER Glycan trimming III
   2 H2O + YOL156W_G1M9 -> 2 D-glucose + YOL156W_M9  (endoplasmic reticulum)

17376. YOL156W_ERNG_FLIV_NG_Mns1p_complex ER demanosylation I
   2 H2O + YOL156W_M9 -> 2 D-mannose + YOL156W_M8  (endoplasmic reticulum)

17377. YOL156W_M8_COPII_TransM_ERGL1B_sec_Sec12p_Sar1p_Sec23p_Sec24p_Bet1p_Bos1p_complex Pre budding complex forming for soluble proteins
   H2O + GTP + YOL156W_M8 -> H+ + phosphate + GDP + YOL156W_M8_COP_coated  (endoplasmic reticulum)

17378. YOL156W M9 ERAD misfold sec Kar2p complex
   14 H2O + 14 ATP + YOL156W_M9 -> 14 H+ + 14 phosphate + 14 ADP + YOL156W_M9_misf  (endoplasmic reticulum)

17379. YOL156W M9 ERAD2B
   YOL156W_M9_misf -> YOL156W_M9_misf_G1  (endoplasmic reticulum)

17380. YOL156W_M9_ER demanosylation_s_ERAD3A_sec_Mns1p_complex
   2 H2O + YOL156W_M9_misf_G1 -> 2 D-mannose + YOL156W_M9_misf_G2  (endoplasmic reticulum)

17381. YOL156W_M9_ERNG_FL_NG_Htm1p_Pdi1P complex ER demanosylation
   2 H2O + YOL156W_M9_misf_G2 -> 2 D-mannose + YOL156W_M9_misf_G3  (endoplasmic reticulum)

17382. YOL156W M9 GPImisfoldII
   YOL156W_M9_misf_G3 -> YOL156W_M9_misf_G4  (endoplasmic reticulum)

17383. YOL156W_M9_Survaliancecplx formation of misfoled protein_Yos9p_Hrd3p_Hrd1p_Usa1p_Der1p
   YOL156W_M9_misf_G4 -> YOL156W_M9_misf_G5  (endoplasmic reticulum)

17384. YOL156W M9 cycle accumulation
   YOL156W_M9_misf -> YOL156W_M9_misf2  (endoplasmic reticulum)

17385. YOL156W M9 cycle accumulation sec acc kar2p complex
   140 H2O + 140 ATP + YOL156W_M9_misf2 -> 140 H+ + 140 phosphate + 140 ADP + YOL156W_M9_misfolding_acc  (endoplasmic reticulum)

17386. YOL157C folding into c
   YOL157C_peptide -> YOL157C_folding  (cytoplasm)

17387. YOL157C Misfolding
   YOL157C_folding -> YOL157C_misfolding  (cytoplasm)

17388. YOL157C Misfolding
   YOL157C_misfolding -> YOL157C_subunit  (cytoplasm)

17389. r_YOL157C_subunit_degradation
   765 H2O + 765 ATP + YOL157C_subunit -> 765 H+ + 765 phosphate + 50 L-glutamate + 11 L-methionine + 30 L-alanine + 12 L-glutamine + 765 ADP + 42 L-aspartate + 33 L-glycine + 29 L-arginine + 36 L-asparagine + 50 L-serine + 5 L-cysteine + 14 L-histidine + 34 L-isoleucine + 31 L-proline + 28 L-threonine + 20 L-tryptophan + 27 L-tyrosine + 37 L-leucine + 44 L-lysine + 36 L-phenylalanine + 21 L-valine  (cytoplasm)

17390. YOL165C folding into c
   YOL165C_peptide -> YOL165C_folding  (cytoplasm)

17391. YOL165C Misfolding
   YOL165C_folding -> YOL165C_misfolding  (cytoplasm)

17392. YOL165C Misfolding
   YOL165C_misfolding -> YOL165C_subunit  (cytoplasm)

17393. r_YOL165C_subunit_degradation
   185 H2O + 185 ATP + YOL165C_subunit -> 185 H+ + 185 phosphate + 13 L-glutamate + 5 L-methionine + 14 L-alanine + 3 L-glutamine + 185 ADP + 6 L-aspartate + 11 L-glycine + 6 L-arginine + 9 L-asparagine + 9 L-serine + L-cysteine + 2 L-histidine + 11 L-isoleucine + 5 L-proline + 7 L-threonine + L-tryptophan + 3 L-tyrosine + 8 L-leucine + 12 L-lysine + 7 L-phenylalanine + 11 L-valine  (cytoplasm)

17394. YOR002W_Post_translation_PSTA_sec_RAC_complex
   YOR002W_peptide -> YOR002W_translocate_1  (cytoplasm)

17395. YOR002W_Post_translation_PSTA_sec_Ssa1_Ydj1_Snl1_complex
   H2O + ATP + YOR002W_translocate_1 -> H+ + phosphate + ADP + YOR002W_translocate_2  (cytoplasm)

17396. YOR002W_Post_translation_PSTA_sec_SEC61SEC63C_complex
   YOR002W_translocate_2 -> YOR002W_translocate_3  (cytoplasm)

17397. YOR011W_Post_translation_PSTA_sec_RAC_complex
   YOR011W_peptide -> YOR011W_translocate_1  (cytoplasm)

17398. YOR011W_Post_translation_PSTA_sec_Ssa1_Ydj1_Snl1_complex
   H2O + ATP + YOR011W_translocate_1 -> H+ + phosphate + ADP + YOR011W_translocate_2  (cytoplasm)

17399. YOR011W_Post_translation_PSTA_sec_SEC61SEC63C_complex
   YOR011W_translocate_2 -> YOR011W_translocate_3  (cytoplasm)

17400. YOR025W folding into c
   YOR025W_peptide -> YOR025W_folding  (cytoplasm)

17401. YOR025W Misfolding
   YOR025W_folding -> YOR025W_misfolding  (cytoplasm)

17402. YOR025W Misfolding
   YOR025W_misfolding -> YOR025W_subunit  (cytoplasm)

17403. r_YOR025W_subunit_degradation
   581 H2O + 581 ATP + YOR025W_subunit -> 581 H+ + 581 phosphate + 21 L-glutamate + 7 L-methionine + 15 L-alanine + 19 L-glutamine + 581 ADP + 31 L-aspartate + 27 L-glycine + 29 L-arginine + 22 L-asparagine + 43 L-serine + 12 L-cysteine + 9 L-histidine + 36 L-isoleucine + 20 L-proline + 26 L-threonine + 6 L-tryptophan + 7 L-tyrosine + 49 L-leucine + 39 L-lysine + 15 L-phenylalanine + 15 L-valine  (cytoplasm)

17404. YOR054C folding into c
   YOR054C_peptide -> YOR054C_folding  (cytoplasm)

17405. YOR054C Misfolding
   YOR054C_folding -> YOR054C_misfolding  (cytoplasm)

17406. YOR054C Misfolding
   YOR054C_misfolding -> YOR054C_subunit  (cytoplasm)

17407. r_YOR054C_subunit_degradation
   876 H2O + 876 ATP + YOR054C_subunit -> 876 H+ + 876 phosphate + 42 L-glutamate + 18 L-methionine + 35 L-alanine + 20 L-glutamine + 876 ADP + 85 L-aspartate + 42 L-glycine + 24 L-arginine + 48 L-asparagine + 77 L-serine + 2 L-cysteine + 11 L-histidine + 34 L-isoleucine + 35 L-proline + 47 L-threonine + 6 L-tryptophan + 5 L-tyrosine + 40 L-leucine + 49 L-lysine + 19 L-phenylalanine + 36 L-valine  (cytoplasm)

17408. YOR067C_Post_translation_PSTA_sec_RAC_complex
   YOR067C_peptide -> YOR067C_translocate_1  (cytoplasm)

17409. YOR067C_Post_translation_PSTA_sec_Ssa1_Ydj1_Snl1_complex
   H2O + ATP + YOR067C_translocate_1 -> H+ + phosphate + ADP + YOR067C_translocate_2  (cytoplasm)

17410. YOR067C_Post_translation_PSTA_sec_SEC61SEC63C_complex
   YOR067C_translocate_2 -> YOR067C_translocate_3  (cytoplasm)

17411. YOR071C_Post_translation_PSTA_sec_RAC_complex
   YOR071C_peptide -> YOR071C_translocate_1  (cytoplasm)

17412. YOR071C_Post_translation_PSTA_sec_Ssa1_Ydj1_Snl1_complex
   H2O + ATP + YOR071C_translocate_1 -> H+ + phosphate + ADP + YOR071C_translocate_2  (cytoplasm)

17413. YOR071C_Post_translation_PSTA_sec_SEC61SEC63C_complex
   YOR071C_translocate_2 -> YOR071C_translocate_3  (cytoplasm)

17414. YOR081C_Post_translation_PSTA_sec_RAC_complex
   YOR081C_peptide -> YOR081C_translocate_1  (cytoplasm)

17415. YOR081C_Post_translation_PSTA_sec_Ssa1_Ydj1_Snl1_complex
   H2O + ATP + YOR081C_translocate_1 -> H+ + phosphate + ADP + YOR081C_translocate_2  (cytoplasm)

17416. YOR081C_Post_translation_PSTA_sec_SEC61SEC63C_complex
   YOR081C_translocate_2 -> YOR081C_translocate_3  (cytoplasm)

17417. YOR081C_ERNG_NG_OSTC_complex ER N-glycosylation
   10 Glucose(3)Mannose(9)GlucoseNAc(2)-PP-dolichol + YOR081C -> 10 dolichyl phosphate + YOR081C_G3M9  (endoplasmic reticulum)

17418. YOR081C_ERNG_FLI_NG_Cwh41p_complex ER Glycan trimming I
   10 H2O + YOR081C_G3M9 -> 10 D-glucose + YOR081C_G2M9  (endoplasmic reticulum)

17419. YOR081C_ERNG_FLII_NG_Rot2p_complex ER Glycan trimming II
   10 H2O + YOR081C_G2M9 -> 10 D-glucose + YOR081C_G1M9  (endoplasmic reticulum)

17420. YOR081C_ERNG_FLIII_NG_Rot2p_complex ER Glycan trimming III
   10 H2O + YOR081C_G1M9 -> 10 D-glucose + YOR081C_M9  (endoplasmic reticulum)

17421. YOR081C_ERNG_FLIV_NG_Mns1p_complex ER demanosylation I
   10 H2O + YOR081C_M9 -> 10 D-mannose + YOR081C_M8  (endoplasmic reticulum)

17422. YOR081C_M8_COPII_TransM_ERGL1B_sec_Sec12p_Sar1p_Sec23p_Sec24p_Bet1p_Bos1p_complex Pre budding complex forming for soluble proteins
   H2O + GTP + YOR081C_M8 -> H+ + phosphate + GDP + YOR081C_M8_COP_coated  (endoplasmic reticulum)

17423. YOR081C M9 ERAD misfold sec Kar2p complex
   19 H2O + 19 ATP + YOR081C_M9 -> 19 H+ + 19 phosphate + 19 ADP + YOR081C_M9_misf  (endoplasmic reticulum)

17424. YOR081C M9 ERAD2B
   YOR081C_M9_misf -> YOR081C_M9_misf_G1  (endoplasmic reticulum)

17425. YOR081C_M9_ER demanosylation_s_ERAD3A_sec_Mns1p_complex
   10 H2O + YOR081C_M9_misf_G1 -> 10 D-mannose + YOR081C_M9_misf_G2  (endoplasmic reticulum)

17426. YOR081C_M9_ERNG_FL_NG_Htm1p_Pdi1P complex ER demanosylation
   10 H2O + YOR081C_M9_misf_G2 -> 10 D-mannose + YOR081C_M9_misf_G3  (endoplasmic reticulum)

17427. YOR081C M9 GPImisfoldII
   YOR081C_M9_misf_G3 -> YOR081C_M9_misf_G4  (endoplasmic reticulum)

17428. YOR081C_M9_Survaliancecplx formation of misfoled protein_Yos9p_Hrd3p_Hrd1p_Usa1p_Der1p
   YOR081C_M9_misf_G4 -> YOR081C_M9_misf_G5  (endoplasmic reticulum)

17429. YOR081C M9 cycle accumulation
   YOR081C_M9_misf -> YOR081C_M9_misf2  (endoplasmic reticulum)

17430. YOR081C M9 cycle accumulation sec acc kar2p complex
   190 H2O + 190 ATP + YOR081C_M9_misf2 -> 190 H+ + 190 phosphate + 190 ADP + YOR081C_M9_misfolding_acc  (endoplasmic reticulum)

17431. YOR099W signal peptide recognition
   YOR099W_peptide -> YOR099W_translocate_1  (cytoplasm)

17432. YOR099W signal peptide recognition
   YOR099W_translocate_1 -> YOR099W_translocate_2  (cytoplasm)

17433. Biding of YOR099W-SRPC-SRC to the translocator SEC61C SRCPC and SRC dissociation
   2 H2O + 2 GTP + YOR099W_translocate_2 -> H+ + 2 phosphate + 2 GDP + YOR099W_translocate_3  (cytoplasm)

17434. Biding of YOR099W-SRPC-SRC to the translocator SEC61C alternative SRCPC and SRC dissociation
   2 H2O + 2 GTP + YOR099W_translocate_2 -> H+ + 2 phosphate + 2 GDP + YOR099W_translocate_3  (cytoplasm)

17435. YOR099W_ERNG_NG_OSTC_complex ER N-glycosylation
   Glucose(3)Mannose(9)GlucoseNAc(2)-PP-dolichol + YOR099W -> dolichyl phosphate + YOR099W_G3M9  (endoplasmic reticulum)

17436. YOR099W_ERNG_FLI_NG_Cwh41p_complex ER Glycan trimming I
   H2O + YOR099W_G3M9 -> D-glucose + YOR099W_G2M9  (endoplasmic reticulum)

17437. YOR099W_ERNG_FLII_NG_Rot2p_complex ER Glycan trimming II
   H2O + YOR099W_G2M9 -> D-glucose + YOR099W_G1M9  (endoplasmic reticulum)

17438. YOR099W_ERNG_FLIII_NG_Rot2p_complex ER Glycan trimming III
   H2O + YOR099W_G1M9 -> D-glucose + YOR099W_M9  (endoplasmic reticulum)

17439. YOR099W_ERNG_FLIV_NG_Mns1p_complex ER demanosylation I
   H2O + YOR099W_M9 -> D-mannose + YOR099W_M8  (endoplasmic reticulum)

17440. YOR099W_M8_COPII_TransM_ERGL1B_sec_Sec12p_Sar1p_Sec23p_Sec24p_Bet1p_Bos1p_complex Pre budding complex forming for soluble proteins
   H2O + GTP + YOR099W_M8 -> H+ + phosphate + GDP + YOR099W_M8_COP_coated  (endoplasmic reticulum)

17441. YOR099W M9 ERAD misfold sec Kar2p complex
   10 H2O + 10 ATP + YOR099W_M9 -> 10 H+ + 10 phosphate + 10 ADP + YOR099W_M9_misf  (endoplasmic reticulum)

17442. YOR099W M9 ERAD2B
   YOR099W_M9_misf -> YOR099W_M9_misf_G1  (endoplasmic reticulum)

17443. YOR099W_M9_ER demanosylation_s_ERAD3A_sec_Mns1p_complex
   H2O + YOR099W_M9_misf_G1 -> D-mannose + YOR099W_M9_misf_G2  (endoplasmic reticulum)

17444. YOR099W_M9_ERNG_FL_NG_Htm1p_Pdi1P complex ER demanosylation
   H2O + YOR099W_M9_misf_G2 -> D-mannose + YOR099W_M9_misf_G3  (endoplasmic reticulum)

17445. YOR099W M9 GPImisfoldII
   YOR099W_M9_misf_G3 -> YOR099W_M9_misf_G4  (endoplasmic reticulum)

17446. YOR099W_M9_Survaliancecplx formation of misfoled protein_Yos9p_Hrd3p_Hrd1p_Usa1p_Der1p
   YOR099W_M9_misf_G4 -> YOR099W_M9_misf_G5  (endoplasmic reticulum)

17447. YOR099W M9 cycle accumulation
   YOR099W_M9_misf -> YOR099W_M9_misf2  (endoplasmic reticulum)

17448. YOR099W M9 cycle accumulation sec acc kar2p complex
   100 H2O + 100 ATP + YOR099W_M9_misf2 -> 100 H+ + 100 phosphate + 100 ADP + YOR099W_M9_misfolding_acc  (endoplasmic reticulum)

17449. YOR109W folding into c
   YOR109W_peptide -> YOR109W_folding  (cytoplasm)

17450. YOR109W Misfolding
   YOR109W_folding -> YOR109W_misfolding  (cytoplasm)

17451. YOR109W Misfolding
   YOR109W_misfolding -> YOR109W_subunit  (cytoplasm)

17452. r_YOR109W_subunit_degradation
   1439 H2O + 1439 ATP + YOR109W_subunit -> 1439 H+ + 1439 phosphate + 67 L-glutamate + 18 L-methionine + 60 L-alanine + 44 L-glutamine + 1439 ADP + 66 L-aspartate + 55 L-glycine + 47 L-arginine + 53 L-asparagine + 121 L-serine + 9 L-cysteine + 21 L-histidine + 65 L-isoleucine + 57 L-proline + 70 L-threonine + 10 L-tryptophan + 42 L-tyrosine + 106 L-leucine + 83 L-lysine + 56 L-phenylalanine + 58 L-valine  (cytoplasm)

17453. YOR120W folding into c
   YOR120W_peptide -> YOR120W_folding  (cytoplasm)

17454. YOR120W Misfolding
   YOR120W_folding -> YOR120W_misfolding  (cytoplasm)

17455. YOR120W Misfolding
   YOR120W_misfolding -> YOR120W_subunit  (cytoplasm)

17456. r_YOR120W_subunit_degradation
   405 H2O + 405 ATP + YOR120W_subunit -> 405 H+ + 405 phosphate + 19 L-glutamate + 4 L-methionine + 20 L-alanine + 13 L-glutamine + 405 ADP + 18 L-aspartate + 16 L-glycine + 10 L-arginine + 19 L-asparagine + 18 L-serine + 2 L-cysteine + 9 L-histidine + 22 L-isoleucine + 19 L-proline + 19 L-threonine + 7 L-tryptophan + 8 L-tyrosine + 30 L-leucine + 28 L-lysine + 8 L-phenylalanine + 24 L-valine  (cytoplasm)

17457. YOR126C folding into c
   YOR126C_peptide -> YOR126C_folding  (cytoplasm)

17458. YOR126C Misfolding
   YOR126C_folding -> YOR126C_misfolding  (cytoplasm)

17459. YOR126C Misfolding
   YOR126C_misfolding -> YOR126C_subunit  (cytoplasm)

17460. r_YOR126C_subunit_degradation
   309 H2O + 309 ATP + YOR126C_subunit -> 309 H+ + 309 phosphate + 18 L-glutamate + 8 L-methionine + 17 L-alanine + 10 L-glutamine + 309 ADP + 16 L-aspartate + 16 L-glycine + 9 L-arginine + 11 L-asparagine + 12 L-serine + L-cysteine + 5 L-histidine + 18 L-isoleucine + 10 L-proline + 8 L-threonine + 4 L-tryptophan + 11 L-tyrosine + 23 L-leucine + 19 L-lysine + 14 L-phenylalanine + 9 L-valine  (cytoplasm)

17461. YOR128C folding into c
   YOR128C_peptide -> YOR128C_folding  (cytoplasm)

17462. YOR128C Misfolding
   YOR128C_folding -> YOR128C_misfolding  (cytoplasm)

17463. YOR128C Misfolding
   YOR128C_misfolding -> YOR128C_subunit  (cytoplasm)

17464. r_YOR128C_subunit_degradation
   742 H2O + 742 ATP + YOR128C_subunit -> 742 H+ + 742 phosphate + 37 L-glutamate + 17 L-methionine + 48 L-alanine + 15 L-glutamine + 742 ADP + 25 L-aspartate + 36 L-glycine + 22 L-arginine + 27 L-asparagine + 39 L-serine + 9 L-cysteine + 14 L-histidine + 44 L-isoleucine + 32 L-proline + 31 L-threonine + L-tryptophan + 16 L-tyrosine + 56 L-leucine + 39 L-lysine + 15 L-phenylalanine + 49 L-valine  (cytoplasm)

17465. YOR143C folding into c
   YOR143C_peptide -> YOR143C_folding  (cytoplasm)

17466. YOR143C Misfolding
   YOR143C_folding -> YOR143C_misfolding  (cytoplasm)

17467. YOR143C Misfolding
   YOR143C_misfolding -> YOR143C_subunit  (cytoplasm)

17468. r_YOR143C_subunit_degradation
   414 H2O + 414 ATP + YOR143C_subunit -> 414 H+ + 414 phosphate + 18 L-glutamate + 5 L-methionine + 6 L-alanine + 7 L-glutamine + 414 ADP + 23 L-aspartate + 16 L-glycine + 12 L-arginine + 24 L-asparagine + 20 L-serine + 8 L-cysteine + 6 L-histidine + 32 L-isoleucine + 11 L-proline + 24 L-threonine + 3 L-tryptophan + 14 L-tyrosine + 38 L-leucine + 25 L-lysine + 13 L-phenylalanine + 15 L-valine  (cytoplasm)

17469. YOR149C signal peptide recognition
   YOR149C_peptide -> YOR149C_translocate_1  (cytoplasm)

17470. YOR149C signal peptide recognition
   YOR149C_translocate_1 -> YOR149C_translocate_2  (cytoplasm)

17471. Biding of YOR149C-SRPC-SRC to the translocator SEC61C SRCPC and SRC dissociation
   2 H2O + 2 GTP + YOR149C_translocate_2 -> H+ + 2 phosphate + 2 GDP + YOR149C_translocate_3  (cytoplasm)

17472. Biding of YOR149C-SRPC-SRC to the translocator SEC61C alternative SRCPC and SRC dissociation
   2 H2O + 2 GTP + YOR149C_translocate_2 -> H+ + 2 phosphate + 2 GDP + YOR149C_translocate_3  (cytoplasm)

17473. YOR155C folding into c
   YOR155C_peptide -> YOR155C_folding  (cytoplasm)

17474. YOR155C Misfolding
   YOR155C_folding -> YOR155C_misfolding  (cytoplasm)

17475. YOR155C Misfolding
   YOR155C_misfolding -> YOR155C_subunit  (cytoplasm)

17476. r_YOR155C_subunit_degradation
   585 H2O + 585 ATP + YOR155C_subunit -> 585 H+ + 585 phosphate + 34 L-glutamate + 6 L-methionine + 24 L-alanine + 21 L-glutamine + 585 ADP + 33 L-aspartate + 28 L-glycine + 31 L-arginine + 19 L-asparagine + 34 L-serine + 4 L-cysteine + 10 L-histidine + 29 L-isoleucine + 18 L-proline + 20 L-threonine + 6 L-tryptophan + 15 L-tyrosine + 49 L-leucine + 21 L-lysine + 21 L-phenylalanine + 28 L-valine  (cytoplasm)

17477. YOR161C_Post_translation_PSTA_sec_RAC_complex
   YOR161C_peptide -> YOR161C_translocate_1  (cytoplasm)

17478. YOR161C_Post_translation_PSTA_sec_Ssa1_Ydj1_Snl1_complex
   H2O + ATP + YOR161C_translocate_1 -> H+ + phosphate + ADP + YOR161C_translocate_2  (cytoplasm)

17479. YOR161C_Post_translation_PSTA_sec_SEC61SEC63C_complex
   YOR161C_translocate_2 -> YOR161C_translocate_3  (cytoplasm)

17480. YOR161C_ERNG_NG_OSTC_complex ER N-glycosylation
   Glucose(3)Mannose(9)GlucoseNAc(2)-PP-dolichol + YOR161C -> dolichyl phosphate + YOR161C_G3M9  (endoplasmic reticulum)

17481. YOR161C_ERNG_FLI_NG_Cwh41p_complex ER Glycan trimming I
   H2O + YOR161C_G3M9 -> D-glucose + YOR161C_G2M9  (endoplasmic reticulum)

17482. YOR161C_ERNG_FLII_NG_Rot2p_complex ER Glycan trimming II
   H2O + YOR161C_G2M9 -> D-glucose + YOR161C_G1M9  (endoplasmic reticulum)

17483. YOR161C_ERNG_FLIII_NG_Rot2p_complex ER Glycan trimming III
   H2O + YOR161C_G1M9 -> D-glucose + YOR161C_M9  (endoplasmic reticulum)

17484. YOR161C_ERNG_FLIV_NG_Mns1p_complex ER demanosylation I
   H2O + YOR161C_M9 -> D-mannose + YOR161C_M8  (endoplasmic reticulum)

17485. YOR161C_M8_COPII_TransM_ERGL1B_sec_Sec12p_Sar1p_Sec23p_Sec24p_Bet1p_Bos1p_complex Pre budding complex forming for soluble proteins
   H2O + GTP + YOR161C_M8 -> H+ + phosphate + GDP + YOR161C_M8_COP_coated  (endoplasmic reticulum)

17486. YOR161C M9 ERAD misfold sec Kar2p complex
   14 H2O + 14 ATP + YOR161C_M9 -> 14 H+ + 14 phosphate + 14 ADP + YOR161C_M9_misf  (endoplasmic reticulum)

17487. YOR161C M9 ERAD2B
   YOR161C_M9_misf -> YOR161C_M9_misf_G1  (endoplasmic reticulum)

17488. YOR161C_M9_ER demanosylation_s_ERAD3A_sec_Mns1p_complex
   H2O + YOR161C_M9_misf_G1 -> D-mannose + YOR161C_M9_misf_G2  (endoplasmic reticulum)

17489. YOR161C_M9_ERNG_FL_NG_Htm1p_Pdi1P complex ER demanosylation
   H2O + YOR161C_M9_misf_G2 -> D-mannose + YOR161C_M9_misf_G3  (endoplasmic reticulum)

17490. YOR161C M9 GPImisfoldII
   YOR161C_M9_misf_G3 -> YOR161C_M9_misf_G4  (endoplasmic reticulum)

17491. YOR161C_M9_Survaliancecplx formation of misfoled protein_Yos9p_Hrd3p_Hrd1p_Usa1p_Der1p
   YOR161C_M9_misf_G4 -> YOR161C_M9_misf_G5  (endoplasmic reticulum)

17492. YOR161C M9 cycle accumulation
   YOR161C_M9_misf -> YOR161C_M9_misf2  (endoplasmic reticulum)

17493. YOR161C M9 cycle accumulation sec acc kar2p complex
   140 H2O + 140 ATP + YOR161C_M9_misf2 -> 140 H+ + 140 phosphate + 140 ADP + YOR161C_M9_misfolding_acc  (endoplasmic reticulum)

17494. YOR163W folding into c
   YOR163W_peptide -> YOR163W_folding  (cytoplasm)

17495. YOR163W Misfolding
   YOR163W_folding -> YOR163W_misfolding  (cytoplasm)

17496. YOR163W Misfolding
   YOR163W_misfolding -> YOR163W_subunit  (cytoplasm)

17497. r_YOR163W_subunit_degradation
   244 H2O + 244 ATP + YOR163W_subunit -> 244 H+ + 244 phosphate + 20 L-glutamate + 4 L-methionine + 13 L-alanine + 5 L-glutamine + 244 ADP + 11 L-aspartate + 10 L-glycine + 13 L-arginine + 9 L-asparagine + 8 L-serine + 4 L-cysteine + 6 L-histidine + 10 L-isoleucine + 11 L-proline + 11 L-threonine + 3 L-tryptophan + 5 L-tyrosine + 12 L-leucine + 20 L-lysine + 4 L-phenylalanine + 10 L-valine  (cytoplasm)

17498. YOR168W folding into c
   YOR168W_peptide -> YOR168W_folding  (cytoplasm)

17499. YOR168W Misfolding
   YOR168W_folding -> YOR168W_misfolding  (cytoplasm)

17500. YOR168W Misfolding
   YOR168W_misfolding -> YOR168W_subunit  (cytoplasm)

17501. r_YOR168W_subunit_degradation
   1051 H2O + 1051 ATP + YOR168W_subunit -> 1051 H+ + 1051 phosphate + 69 L-glutamate + 16 L-methionine + 30 L-alanine + 22 L-glutamine + 1051 ADP + 47 L-aspartate + 44 L-glycine + 45 L-arginine + 43 L-asparagine + 58 L-serine + 8 L-cysteine + 16 L-histidine + 42 L-isoleucine + 42 L-proline + 48 L-threonine + 10 L-tryptophan + 35 L-tyrosine + 58 L-leucine + 78 L-lysine + 36 L-phenylalanine + 63 L-valine  (cytoplasm)

17502. YOR171C_Post_translation_PSTA_sec_RAC_complex
   YOR171C_peptide -> YOR171C_translocate_1  (cytoplasm)

17503. YOR171C_Post_translation_PSTA_sec_Ssa1_Ydj1_Snl1_complex
   H2O + ATP + YOR171C_translocate_1 -> H+ + phosphate + ADP + YOR171C_translocate_2  (cytoplasm)

17504. YOR171C_Post_translation_PSTA_sec_SEC61SEC63C_complex
   YOR171C_translocate_2 -> YOR171C_translocate_3  (cytoplasm)

17505. YOR175C_Post_translation_PSTA_sec_RAC_complex
   YOR175C_peptide -> YOR175C_translocate_1  (cytoplasm)

17506. YOR175C_Post_translation_PSTA_sec_Ssa1_Ydj1_Snl1_complex
   H2O + ATP + YOR175C_translocate_1 -> H+ + phosphate + ADP + YOR175C_translocate_2  (cytoplasm)

17507. YOR175C_Post_translation_PSTA_sec_SEC61SEC63C_complex
   YOR175C_translocate_2 -> YOR175C_translocate_3  (cytoplasm)

17508. YOR180C folding into c
   YOR180C_peptide -> YOR180C_folding  (cytoplasm)

17509. YOR180C Misfolding
   YOR180C_folding -> YOR180C_misfolding  (cytoplasm)

17510. YOR180C Misfolding
   YOR180C_misfolding -> YOR180C_subunit  (cytoplasm)

17511. r_YOR180C_subunit_degradation
   352 H2O + 352 ATP + YOR180C_subunit -> 352 H+ + 352 phosphate + 14 L-glutamate + 6 L-methionine + 15 L-alanine + 10 L-glutamine + 352 ADP + 9 L-aspartate + 16 L-glycine + 4 L-arginine + 18 L-asparagine + 25 L-serine + 4 L-cysteine + 7 L-histidine + 18 L-isoleucine + 9 L-proline + 14 L-threonine + L-tryptophan + 6 L-tyrosine + 33 L-leucine + 23 L-lysine + 19 L-phenylalanine + 21 L-valine  (cytoplasm)

17512. YOR184W folding into c
   YOR184W_peptide -> YOR184W_folding  (cytoplasm)

17513. YOR184W Misfolding
   YOR184W_folding -> YOR184W_misfolding  (cytoplasm)

17514. YOR184W Misfolding
   YOR184W_misfolding -> YOR184W_subunit  (cytoplasm)

17515. r_YOR184W_subunit_degradation
   513 H2O + 513 ATP + YOR184W_subunit -> 513 H+ + 513 phosphate + 27 L-glutamate + 6 L-methionine + 35 L-alanine + 13 L-glutamine + 513 ADP + 22 L-aspartate + 30 L-glycine + 8 L-arginine + 22 L-asparagine + 24 L-serine + 3 L-cysteine + 12 L-histidine + 29 L-isoleucine + 17 L-proline + 16 L-threonine + 3 L-tryptophan + 13 L-tyrosine + 35 L-leucine + 35 L-lysine + 17 L-phenylalanine + 29 L-valine  (cytoplasm)

17516. YOR190W signal peptide recognition
   YOR190W_peptide -> YOR190W_translocate_1  (cytoplasm)

17517. YOR190W signal peptide recognition
   YOR190W_translocate_1 -> YOR190W_translocate_2  (cytoplasm)

17518. Biding of YOR190W-SRPC-SRC to the translocator SEC61C SRCPC and SRC dissociation
   2 H2O + 2 GTP + YOR190W_translocate_2 -> H+ + 2 phosphate + 2 GDP + YOR190W_translocate_3  (cytoplasm)

17519. Biding of YOR190W-SRPC-SRC to the translocator SEC61C alternative SRCPC and SRC dissociation
   2 H2O + 2 GTP + YOR190W_translocate_2 -> H+ + 2 phosphate + 2 GDP + YOR190W_translocate_3  (cytoplasm)

17520. YOR190W_ERNG_NG_OSTC_complex ER N-glycosylation
   Glucose(3)Mannose(9)GlucoseNAc(2)-PP-dolichol + YOR190W -> dolichyl phosphate + YOR190W_G3M9  (endoplasmic reticulum)

17521. YOR190W_ERNG_FLI_NG_Cwh41p_complex ER Glycan trimming I
   H2O + YOR190W_G3M9 -> D-glucose + YOR190W_G2M9  (endoplasmic reticulum)

17522. YOR190W_ERNG_FLII_NG_Rot2p_complex ER Glycan trimming II
   H2O + YOR190W_G2M9 -> D-glucose + YOR190W_G1M9  (endoplasmic reticulum)

17523. YOR190W_ERNG_FLIII_NG_Rot2p_complex ER Glycan trimming III
   H2O + YOR190W_G1M9 -> D-glucose + YOR190W_M9  (endoplasmic reticulum)

17524. YOR190W_ERNG_FLIV_NG_Mns1p_complex ER demanosylation I
   H2O + YOR190W_M9 -> D-mannose + YOR190W_M8  (endoplasmic reticulum)

17525. YOR190W_M8_s_COPII_normal_ERGL1A_sec_Sec12p_Sar1p_Sec23p_Sec24p_Erv29p_Bet1p_Bos1p_complex Pre budding complex forming for soluble proteins
   H2O + GTP + YOR190W_M8 -> H+ + phosphate + GDP + YOR190W_M8_COP_coated  (endoplasmic reticulum)

17526. YOR190W M9 ERAD misfold sec Kar2p complex
   11 H2O + 11 ATP + YOR190W_M9 -> 11 H+ + 11 phosphate + 11 ADP + YOR190W_M9_misf  (endoplasmic reticulum)

17527. YOR190W M9 ERAD2B
   YOR190W_M9_misf -> YOR190W_M9_misf_G1  (endoplasmic reticulum)

17528. YOR190W_M9_ER demanosylation_s_ERAD3A_sec_Mns1p_complex
   H2O + YOR190W_M9_misf_G1 -> D-mannose + YOR190W_M9_misf_G2  (endoplasmic reticulum)

17529. YOR190W_M9_ERNG_FL_NG_Htm1p_Pdi1P complex ER demanosylation
   H2O + YOR190W_M9_misf_G2 -> D-mannose + YOR190W_M9_misf_G3  (endoplasmic reticulum)

17530. YOR190W M9 GPImisfoldII
   YOR190W_M9_misf_G3 -> YOR190W_M9_misf_G4  (endoplasmic reticulum)

17531. YOR190W_M9_Survaliancecplx formation of misfoled protein_Yos9p_Hrd3p_Hrd1p_Usa1p_Der1p
   YOR190W_M9_misf_G4 -> YOR190W_M9_misf_G5  (endoplasmic reticulum)

17532. YOR190W M9 cycle accumulation
   YOR190W_M9_misf -> YOR190W_M9_misf2  (endoplasmic reticulum)

17533. YOR190W M9 cycle accumulation sec acc kar2p complex
   110 H2O + 110 ATP + YOR190W_M9_misf2 -> 110 H+ + 110 phosphate + 110 ADP + YOR190W_M9_misfolding_acc  (endoplasmic reticulum)

17534. YOR192C_Post_translation_PSTA_sec_RAC_complex
   YOR192C_peptide -> YOR192C_translocate_1  (cytoplasm)

17535. YOR192C_Post_translation_PSTA_sec_Ssa1_Ydj1_Snl1_complex
   H2O + ATP + YOR192C_translocate_1 -> H+ + phosphate + ADP + YOR192C_translocate_2  (cytoplasm)

17536. YOR192C_Post_translation_PSTA_sec_SEC61SEC63C_complex
   YOR192C_translocate_2 -> YOR192C_translocate_3  (cytoplasm)

17537. YOR202W folding into c
   YOR202W_peptide -> YOR202W_folding  (cytoplasm)

17538. YOR202W Misfolding
   YOR202W_folding -> YOR202W_misfolding  (cytoplasm)

17539. YOR202W Misfolding
   YOR202W_misfolding -> YOR202W_subunit  (cytoplasm)

17540. r_YOR202W_subunit_degradation
   286 H2O + 286 ATP + YOR202W_subunit -> 286 H+ + 286 phosphate + 18 L-glutamate + 5 L-methionine + 24 L-alanine + 7 L-glutamine + 286 ADP + 11 L-aspartate + 17 L-glycine + 10 L-arginine + 6 L-asparagine + 15 L-serine + 4 L-cysteine + 12 L-histidine + 16 L-isoleucine + 7 L-proline + 11 L-threonine + L-tryptophan + L-tyrosine + 20 L-leucine + 12 L-lysine + 8 L-phenylalanine + 16 L-valine  (cytoplasm)

17541. YOR209C folding into c
   YOR209C_peptide -> YOR209C_folding  (cytoplasm)

17542. YOR209C Misfolding
   YOR209C_folding -> YOR209C_misfolding  (cytoplasm)

17543. YOR209C Misfolding
   YOR209C_misfolding -> YOR209C_subunit  (cytoplasm)

17544. r_YOR209C_subunit_degradation
   557 H2O + 557 ATP + YOR209C_subunit -> 557 H+ + 557 phosphate + 32 L-glutamate + 10 L-methionine + 25 L-alanine + 10 L-glutamine + 557 ADP + 24 L-aspartate + 24 L-glycine + 14 L-arginine + 26 L-asparagine + 34 L-serine + 2 L-cysteine + 11 L-histidine + 30 L-isoleucine + 16 L-proline + 27 L-threonine + 7 L-tryptophan + 22 L-tyrosine + 36 L-leucine + 39 L-lysine + 20 L-phenylalanine + 21 L-valine  (cytoplasm)

17545. YOR236W folding into c
   YOR236W_peptide -> YOR236W_folding  (cytoplasm)

17546. YOR236W Misfolding
   YOR236W_folding -> YOR236W_misfolding  (cytoplasm)

17547. YOR236W Misfolding
   YOR236W_misfolding -> YOR236W_subunit  (cytoplasm)

17548. r_YOR236W_subunit_degradation
   274 H2O + 274 ATP + YOR236W_subunit -> 274 H+ + 274 phosphate + 17 L-glutamate + 8 L-methionine + 9 L-alanine + 7 L-glutamine + 274 ADP + 11 L-aspartate + 12 L-glycine + 11 L-arginine + 11 L-asparagine + 13 L-serine + 3 L-cysteine + 3 L-histidine + 16 L-isoleucine + 15 L-proline + 9 L-threonine + 3 L-tryptophan + 6 L-tyrosine + 18 L-leucine + 18 L-lysine + 12 L-phenylalanine + 10 L-valine  (cytoplasm)

17549. YOR245C_Post_translation_PSTA_sec_RAC_complex
   YOR245C_peptide -> YOR245C_translocate_1  (cytoplasm)

17550. YOR245C_Post_translation_PSTA_sec_Ssa1_Ydj1_Snl1_complex
   H2O + ATP + YOR245C_translocate_1 -> H+ + phosphate + ADP + YOR245C_translocate_2  (cytoplasm)

17551. YOR245C_Post_translation_PSTA_sec_SEC61SEC63C_complex
   YOR245C_translocate_2 -> YOR245C_translocate_3  (cytoplasm)

17552. YOR251C folding into c
   YOR251C_peptide -> YOR251C_folding  (cytoplasm)

17553. YOR251C Misfolding
   YOR251C_folding -> YOR251C_misfolding  (cytoplasm)

17554. YOR251C Misfolding
   YOR251C_misfolding -> YOR251C_subunit  (cytoplasm)

17555. r_YOR251C_subunit_degradation
   395 H2O + 395 ATP + YOR251C_subunit -> 395 H+ + 395 phosphate + 19 L-glutamate + 6 L-methionine + 18 L-alanine + 5 L-glutamine + 395 ADP + 22 L-aspartate + 17 L-glycine + 10 L-arginine + 10 L-asparagine + 26 L-serine + 4 L-cysteine + 7 L-histidine + 15 L-isoleucine + 26 L-proline + 14 L-threonine + 6 L-tryptophan + 12 L-tyrosine + 25 L-leucine + 25 L-lysine + 17 L-phenylalanine + 21 L-valine  (cytoplasm)

17556. YOR270C_Post_translation_PSTA_sec_RAC_complex
   YOR270C_peptide -> YOR270C_translocate_1  (cytoplasm)

17557. YOR270C_Post_translation_PSTA_sec_Ssa1_Ydj1_Snl1_complex
   H2O + ATP + YOR270C_translocate_1 -> H+ + phosphate + ADP + YOR270C_translocate_2  (cytoplasm)

17558. YOR270C_Post_translation_PSTA_sec_SEC61SEC63C_complex
   YOR270C_translocate_2 -> YOR270C_translocate_3  (cytoplasm)

17559. YOR273C_Post_translation_PSTA_sec_RAC_complex
   YOR273C_peptide -> YOR273C_translocate_1  (cytoplasm)